Pathway: Chlorocyclohexane and chlorobenzene degradation - Enterococcus faecalis OG1RF
KEGG pathway efi00361
Organism: Enterococcus faecalis OG1RF (Prokaryotes > Bacteria > Bacilli > Enterococcus)
Genes are placed on KEGG's reference pathway by orthology. The organism may not use every step.
Class: Metabolism > Xenobiotics biodegradation and metabolism

## Reactions
- Chloroacetic acid => Glycolate. Chloroacetic acid + H2O <=> Glycolate + Hydrochloric acid (R05287, EC 3.8.1.2). Catalysed by 2-haloacid dehalogenase: yjjG (OG1RF_10554).
- 4-Chlorocatechol => 5-Chloro-2-hydroxymuconic semialdehyde. 4-Chlorocatechol + Oxygen <=> 5-Chloro-2-hydroxymuconic semialdehyde (R05406, EC 1.13.11.2). Catalysed by catechol 2,3-dioxygenase: OG1RF_10387, OG1RF_11970.
